Pathway: One carbon pool by folate - Amycolatopsis sp. BJA-103
KEGG pathway amyb00670
Organism: Amycolatopsis sp. BJA-103 (Prokaryotes > Bacteria > Actinomycetota > Amycolatopsis)
The steps and any description are KEGG's general ones. This genome's genes are matched to them by orthology.
Class: Metabolism > Metabolism of cofactors and vitamins

C1-unit interconversion, prokaryotes (module M00140, partly present):
(1) Tetrahydrofolate <=> 5,10-Methylenetetrahydrofolate. 5,10-Methylenetetrahydrofolate + Glycine + H2O <=> Tetrahydrofolate + L-Serine (R00945, EC 2.1.2.1). Catalysed by glycine hydroxymethyltransferase: glyA (BKN51_08305), glyA (BKN51_31025), BKN51_23805.
(2) 5,10-Methylenetetrahydrofolate <=> 5,10-Methenyltetrahydrofolate. 5,10-Methylenetetrahydrofolate + NADP+ <=> 5,10-Methenyltetrahydrofolate + NADPH (R01220, EC 1.5.1.5). Catalysed by methylenetetrahydrofolate dehydrogenase (NADP+) / methenyltetrahydrofolate cyclohydrolase: BKN51_13640.
(3) 5,10-Methenyltetrahydrofolate <=> 10-Formyltetrahydrofolate. 5,10-Methenyltetrahydrofolate + H2O <=> 10-Formyltetrahydrofolate + H+ (R01655, EC 3.5.4.9). Catalysed by methylenetetrahydrofolate dehydrogenase (NADP+) / methenyltetrahydrofolate cyclohydrolase: BKN51_13640; methenyltetrahydrofolate cyclohydrolase: BKN51_13635.
(4) 10-Formyltetrahydrofolate <=> Tetrahydrofolate. Reaction R00943. No gene is listed for this step.

Further reactions:
* 5-Methyltetrahydrofolate <=> Tetrahydrofolate. 5-Methyltetrahydrofolate + L-Homocysteine <=> Tetrahydrofolate + L-Methionine (R00946, EC 2.1.1.13). Catalysed by 5-methyltetrahydrofolate--homocysteine methyltransferase: BKN51_22855.
* Tetrahydrofolate <=> 5,10-Methylenetetrahydrofolate. [Protein]-S8-aminomethyldihydrolipoyllysine + Tetrahydrofolate <=> Dihydrolipoylprotein + 5,10-Methylenetetrahydrofolate + Ammonia (R04125, EC 2.1.2.10). Catalysed by glycine cleavage system T protein (aminomethyltransferase): BKN51_23815.
* 5,10-Methylenetetrahydrofolate <=> Tetrahydrofolate. 5,10-Methylenetetrahydrofolate + dUMP + NADPH + H+ <=> Tetrahydrofolate + dTMP + NADP+ (R06613, EC 2.1.1.148). Catalysed by thymidylate synthase (FAD): thyX (BKN51_03805).
* 5,10-Methylenetetrahydrofolate => 5-Methyltetrahydrofolate. 5-Methyltetrahydrofolate + NAD+ <=> 5,10-Methylenetetrahydrofolate + NADH + H+ (R07168, EC 1.5.1.54). Catalysed by methylenetetrahydrofolate reductase (NADH): BKN51_04160.
* 5,10-Methenyltetrahydrofolate => Folinic acid. Folinic acid <=> 5,10-Methenyltetrahydrofolate + H2O (R02300, EC 2.1.2.10). Catalysed by glycine cleavage system T protein (aminomethyltransferase): BKN51_23815.
* Folinic acid => 5,10-Methenyltetrahydrofolate. ATP + Folinic acid + H+ <=> ADP + Orthophosphate + 5,10-Methenyltetrahydrofolate (R02301, EC 6.3.3.2). Catalysed by 5-formyltetrahydrofolate cyclo-ligase: BKN51_28600.
* 5,10-Methenyltetrahydrofolate => Tetrahydrofolate. 5'-Phosphoribosylglycinamide + 5,10-Methenyltetrahydrofolate + H2O <=> 5'-Phosphoribosyl-N-formylglycinamide + Tetrahydrofolate (R04326, EC 2.1.2.2). Catalysed by phosphoribosylglycinamide formyltransferase 1: BKN51_38115.
* 10-Formyltetrahydrofolate => Tetrahydrofolate. 10-Formyltetrahydrofolate + H2O <=> Formate + Tetrahydrofolate (R00944, EC 3.5.1.10). Catalysed by formyltetrahydrofolate deformylase: BKN51_36440.
* 10-Formyltetrahydrofolate => Tetrahydrofolate. L-Methionyl-tRNA + 10-Formyltetrahydrofolate <=> Tetrahydrofolate + N-Formylmethionyl-tRNA (R03940, EC 2.1.2.9). Catalysed by methionyl-tRNA formyltransferase: BKN51_10840, BKN51_06390.
* 10-Formyltetrahydrofolate <=> Tetrahydrofolate. 10-Formyltetrahydrofolate + 5'-Phosphoribosylglycinamide <=> Tetrahydrofolate + 5'-Phosphoribosyl-N-formylglycinamide (R04325, EC 2.1.2.2). Catalysed by phosphoribosylglycinamide formyltransferase 1: BKN51_38115.
* 10-Formyltetrahydrofolate <=> Tetrahydrofolate. 10-Formyltetrahydrofolate + 1-(5'-Phosphoribosyl)-5-amino-4-imidazolecarboxamide <=> Tetrahydrofolate + 1-(5'-Phosphoribosyl)-5-formamido-4-imidazolecarboxamide (R04560, EC 2.1.2.3). Catalysed by phosphoribosylaminoimidazolecarboxamide formyltransferase / IMP cyclohydrolase: BKN51_38120.

Modules complete in this genome:
* Methionine degradation (M00035)
* Betaine biosynthesis, choline => betaine (M00555)
* Glycine cleavage system (M00621)
